One subsystem of KBase model GCF_001005905.1, a genome-scale metabolic model of Salinicoccus halodurans: 5 reactions and 8 genes.
The model file names no subsystems; reactions are grouped by the subsystem or pathway that their identifiers have in BiGG, VMH, KEGG or MetaCyc, so a group may be only a fragment of its pathway.

- Acetate + Butyryl-CoA <-> Acetyl-CoA + Butyrate in the cytosol. Butanoyl-CoA:acetate CoA-transferase (EC 2.8.3.8), encoded by AAT16_RS08945.
- ATP + Butyrate <-> ADP + Butanoylphosphate in the cytosol. ATP:butanoate 1-phosphotransferase (EC 2.7.2.7), encoded by AAT16_RS07225.
- Phosphate + Butyryl-CoA <-> CoA + Butanoylphosphate in the cytosol. butanoyl-CoA:phosphate butanoyltransferase (EC 2.3.1.19), encoded by AAT16_RS07215.
- NAD + D-Malate -> NADH + CO2 + Pyruvate in the cytosol. (R)-Malate:NAD+ oxidoreductase (decarboxylating) (EC 1.1.1.83), encoded by AAT16_RS04765 and AAT16_RS12250.
- ATP + CoA + Acetoacetate -> PPi + AMP + H+ + Acetoacetyl-CoA in the cytosol. Acetoacetate:CoA ligase (AMP-forming) (EC 6.2.1.16), encoded by AAT16_RS08940 and AAT16_RS04555 and AAT16_RS04540.

Genes: AAT16_RS08945, AAT16_RS04765, AAT16_RS12250, AAT16_RS08940, AAT16_RS04555, AAT16_RS04540, AAT16_RS07215, AAT16_RS07225

Subsystem: Butanoate metabolism